De Novo Triacylglycerol Biosynthesis TG(i-22:0/a-17:0/i-17:0) (SMP0104314, PW105354)

Organism: Mus musculus
Category: Metabolic

Description:
A triglyceride (TG, triacylglycerol, TAG, or triacylglyceride) is an ester derived from glycerol and three fatty acids. Triglycerides are the main constituents of body fat in humans and other animals, as well as vegetable fat. They are also present in the blood to enable the bidirectional transference of adipose fat and blood glucose from the liver, and are a major component of human skin oils (Wikipedia). De novo biosynthesis of triglycerides is also known as the phosphatidic acid pathway, and it is mainly associated with the liver and adipose tissue. All membrane-localized enzymes are coloured dark green in the image. First, dihydroxyacetone phosphate (or glycerone phosphate) from glycolysis is used by the cytosolic enzyme glycerol-3-phosphate dehydrogenase [NAD(+)] to synthesize sn-glycerol 3-phosphate. Second, the mitochondrial outer membrane enzyme glycerol-3-phosphate acyltransferase esterifies an acyl-group to the sn-1 position of sn-glycerol 3-phosphate to form 1-acyl-sn-glycerol 3-phosphate (lysophosphatidic acid or LPA). The next three steps are localized to the endoplasmic reticulum membrane. The enzyme 1-acyl-sn-glycerol-3-phosphate acyltransferase converts LPA into phosphatidic acid (1,2-diacyl-sn-glycerol 3-phosphate) by esterifying an acyl-group to the sn-2 position of the glycerol backbone. Next, magnesium-dependent phosphatidate phosphatase catalyzes the conversion of phosphatidic acid into diacylglycerol. Last, the enzyme diacylglycerol O-acyltransferase synthesizes triacylglycerol from diacylglycerol and a fatty acyl-CoA.

Proteins:
Diacylglycerol O-acyltransferase 1 (Dgat1, Q9Z2A7); Glycerol-3-phosphate acyltransferase 1, mitochondrial (Gpam, Q61586); Phosphatidate phosphatase LPIN1 (Lpin1, Q91ZP3); 1-acyl-sn-glycerol-3-phosphate acyltransferase beta (Agpat2, Q8K3K7); Glycerol-3-phosphate dehydrogenase [NAD(+)], cytoplasmic (Gpd1, P13707)

Metabolites:
Anteisoheptadecanoyl-CoA; Coenzyme A; DG(i-22:0/a-17:0/0:0); Dihydroxyacetone phosphate; Glycerol 3-phosphate; Hydrogen Ion; Isodocosanoyl-CoA; Isoheptadecanoyl-CoA; LPA(i-22:0/0:0); NAD; NADH; PA(i-22:0/a-17:0); Phosphate; TG(i-22:0/a-17:0/i-17:0); Water

Reactions and transport:
1. NADH + Dihydroxyacetone phosphate + Hydrogen Ion => NAD + Glycerol 3-phosphate; catalysed by Glycerol-3-phosphate dehydrogenase [NAD(+)], cytoplasmic (Gpd1)
2. Isodocosanoyl-CoA + Glycerol 3-phosphate => Coenzyme A + LPA(i-22:0/0:0); catalysed by Glycerol-3-phosphate acyltransferase 1, mitochondrial (Gpam)
3. Transport: LPA(i-22:0/0:0) [Mitochondrial Outer Membrane] => LPA(i-22:0/0:0) [Endoplasmic Reticulum Membrane]
4. Anteisoheptadecanoyl-CoA + LPA(i-22:0/0:0) => Coenzyme A + PA(i-22:0/a-17:0); catalysed by 1-acyl-sn-glycerol-3-phosphate acyltransferase beta (Agpat2)
5. Water + PA(i-22:0/a-17:0) => DG(i-22:0/a-17:0/0:0) + Phosphate; catalysed by Phosphatidate phosphatase LPIN1 (Lpin1)
6. DG(i-22:0/a-17:0/0:0) + Isoheptadecanoyl-CoA => Coenzyme A + TG(i-22:0/a-17:0/i-17:0); catalysed by Diacylglycerol O-acyltransferase 1 (Dgat1)

Linked pathways:
Glycolysis via Dihydroxyacetone phosphate